CoA synthesis in Mycobacterium avium subsp paratuberculosis S397
Subsystem of AGORA2 Mycobacterium avium subsp paratuberculosis S397, a genome-scale metabolic model of Mycobacterium avium subsp paratuberculosis S397, version 2.01. It holds 12 reactions and 14 genes.
Reactions are grouped by the subsystem they have in other AGORA2 strains.

reaction | equation | compartment | EC | gene rule | PMID
acyl-carrier protein synthase | apoprotein + Coenzyme A → acyl carrier protein + proton + adenosine 3,5-bismonophosphate(4-) | cytoplasm | 2.7.8.7 | MAPS_RS05000 or MAPS_RS16095 or WP_003875409.1 | -
ATP:Pantothenate 4-Phosphotransferase | ATP + pantetheine ⇌ ADP + proton + Pantetheine 4-phosphate | cytoplasm | 2.7.1.33 | 1010838.3.3191_7.peg or 1010838.3.3427_9.peg | -
Phosphopantetheine Adenylyltransferase (Ec 2.7.7.3) | ATP + proton + Pantetheine 4-phosphate → Dephospho-CoA + Diphosphate | cytoplasm | - | 1010838.3.2875_15.peg | -
Dephospho Coenzyme A Kinase | ATP + Dephospho-CoA → ADP + Coenzyme A + proton | cytoplasm | 2.7.1.24 | 1010838.3.4041_12.peg | -
2 dehydropantoate formaldehyde lyase 3 methyl 2 oxobutanoate forming | 2-Dehydropantoate ⇌ 3-methyl-2-oxobutanoate + formaldehyde | cytoplasm | - | MAPS_RS03625 | -
3-methyl-2-oxobutanoate hydroxymethyltransferase | 3-methyl-2-oxobutanoate + Water + 5,10-Methylenetetrahydrofolate → 2-Dehydropantoate + 5,6,7,8-Tetrahydrofolate | cytoplasm | 2.1.2.11 | 1010838.3.244.peg | -
2-dehydropantoate 2-reductase | 2-Dehydropantoate + proton + Nicotinamide adenine dinucleotide phosphate - reduced → Nicotinamide adenine dinucleotide phosphate + (R)-Pantoate | cytoplasm | 1.1.1.169 | 1010838.3.1563.peg or 1010838.3.566.peg | -
pantothenate synthase | beta-alanine + ATP + (R)-Pantoate → AMP + proton + (R)-Pantothenate + Diphosphate | cytoplasm | 6.3.2.1 | 1010838.3.3425.peg | -
Pantothenate Kinase | ATP + (R)-Pantothenate → D-4-Phosphopantothenate + ADP + proton | cytoplasm | 2.7.1.33 | 1010838.3.3191_7.peg or 1010838.3.3427_9.peg | -
Phosphopantothenate-Cysteine Ligase | D-4-Phosphopantothenate + ATP + L-cysteine → N-((R)-4-Phosphopantothenoyl)-L-cysteine + AMP + proton + Diphosphate | cytoplasm | 6.3.2.-, 6.3.2.5 | MAPS_RS02270 | -
Phosphopantothenoylcysteine Decarboxylase | N-((R)-4-Phosphopantothenoyl)-L-cysteine + proton → Carbon dioxide + Pantetheine 4-phosphate | cytoplasm | 4.1.1.36 | 1010838.3.459.peg | -
(R)-4-Phosphopantothenate:L-Cysteine Ligase Ec:6.3.2.5 | D-4-Phosphopantothenate + CTP + L-cysteine → N-((R)-4-Phosphopantothenoyl)-L-cysteine + CMP + proton + Diphosphate | cytoplasm | 6.3.2.5 | 1010838.3.459.peg | -